AGORA2 Salmonella enterica subsp enterica serovar Pomona str ATCC 10729: Butanoate metabolism
Organism: Salmonella enterica subsp enterica serovar Pomona str ATCC 10729
11 reactions and 13 genes.

- 2-Oxoglutarate + H+ + NADH ⇌ 2-hydroxyglutarate + NAD+ in the cytosol. 2-hydroxyglutarate dehydrogenase (EC 1.1.99.2), encoded by WP_001151627.1.
- (S)-3-hydroxybutanoyl-CoA(4-) ⇌ (R)-3-hydroxybutanoyl-CoA(4-) in the cytosol. (S)-3-Hydroxybutanoyl-coa[c] 3-epimerase (EC 5.1.2.3), encoded by (SEEPO729_RS22085 or SEEPO729_RS06850) or (SEEPO729_RS22085 or SEEPO729_RS06850).
- (R)-3-hydroxybutyrate + NAD+ ⇌ Acetoacetate + H+ + NADH in the cytosol. (R)-3-Hydroxybutanoate:NAD+ oxidoreductase (EC 1.1.1.30), encoded by SEEPO729_RS04710.
- Glutaconoyl-CoA ⇌ crotonoyl-CoA(4-) + CO2 in the cytosol. Glutaconyl-1-CoA carboxy-lyase, encoded by WP_001180872.1.
- crotonoyl-CoA(4-) + H+ + NADH ⇌ Butanoyl-CoA + NAD+ in the cytosol. acyl-CoA dehydrogenase (butanoyl-CoA) (EC 1.3.8.1), encoded by SEEPO729_RS17225.
- Butanoyl-CoA + FAD → crotonoyl-CoA(4-) + FADH2 in the cytosol. acyl-CoA dehydrogenase (butanoyl-CoA), encoded by WP_000118959.1.
- FAD + glutaryl-CoA(5-) + H+ → crotonoyl-CoA(4-) + CO2 + FADH2 in the cytosol. glutaryl-CoA dehydrogenase (EC 1.3.8.6), no gene assigned.
- Hydroxymethylglutaryl-CoA → Acetoacetate + Acetyl-CoA in the cytosol. Hydroxymethylglutaryl-CoA lyase (EC 4.1.3.4), encoded by SEEPO729_RS03630.
- 4-Hydroxybutanoate + Acetyl-CoA ⇌ 4-Hydroxybutyryl-CoA + Acetate in the cytosol. acetyl-CoA: 4-hydroxybutanoate CoA transferase (EC 2.8.3.-), encoded by SEEPO729_RS03640.
- H2O + NAD+ + Succinic semialdehyde ⇌ 2 H+ + NADH + Succinate in the cytosol. succinate-semialdehyde dehydrogenase (NAD), reversible (EC 1.2.1.16, 1.2.1.24), encoded by (SEEPO729_RS11470 or SEEPO729_RS19335) or WP_000158090.1.
- H2O + NADP+ + Succinic semialdehyde ⇌ 2 H+ + NADPH + Succinate in the cytosol. succinate-semialdehyde dehydrogenase (NADP), reversible (EC 1.2.1.16), encoded by SEEPO729_RS05395 or WP_000158090.1.